Pathway: Biosynthesis of secondary metabolites - Shewanella sp. MR-4 (part 2 of 3)
KEGG pathway she01110
Organism: Shewanella sp. MR-4 (Prokaryotes > Bacteria > other Gammaproteobacteria > Shewanella)
Genes are placed on KEGG's reference pathway by orthology. The organism may not use every step.

[Phenylalanine biosynthesis, chorismate => phenylpyruvate => phenylalanine (module M00024, complete in this genome)]
Step 2: Prephenate <=> Phenylpyruvate. Prephenate <=> Phenylpyruvate + H2O + CO2 (R01373, EC 4.2.1.51). Catalysed by chorismate mutase / prephenate dehydratase: Shewmr4_2828.
Step 3: Phenylpyruvate <=> L-Phenylalanine. L-Phenylalanine + 2-Oxoglutarate <=> Phenylpyruvate + L-Glutamate (R00694, EC 2.6.1.1, 2.6.1.57, 2.6.1.9). Catalysed by aspartate aminotransferase: Shewmr4_1921; histidinol-phosphate aminotransferase: Shewmr4_1798; aromatic-amino-acid transaminase: Shewmr4_2020.

[Cysteine biosynthesis, serine => cysteine (module M00021, complete in this genome)]
Step 1: L-Serine <=> O-Acetyl-L-serine. L-Serine + Acetyl-CoA <=> O-Acetyl-L-serine + CoA (R00586, EC 2.3.1.30). Catalysed by serine O-acetyltransferase: Shewmr4_1737.
Step 2: O-Acetyl-L-serine + Hydrogen sulfide <=> L-Cysteine. O-Acetyl-L-serine + Hydrogen sulfide <=> L-Cysteine + Acetate (R00897, EC 2.5.1.47). Catalysed by cysteine synthase: Shewmr4_1500.

[C5 isoprenoid biosynthesis, non-mevalonate pathway (module M00096, partly present)]
Step 1: D-Glyceraldehyde 3-phosphate + Pyruvate <=> 1-Deoxy-D-xylulose 5-phosphate. Pyruvate + D-Glyceraldehyde 3-phosphate <=> 1-Deoxy-D-xylulose 5-phosphate + CO2 (R05636, EC 2.2.1.7). Catalysed by 1-deoxy-D-xylulose-5-phosphate synthase: Shewmr4_2731.
Step 2: 1-Deoxy-D-xylulose 5-phosphate <=> 2-C-Methyl-D-erythritol 4-phosphate. 2-C-Methyl-D-erythritol 4-phosphate + NADP+ <=> 1-Deoxy-D-xylulose 5-phosphate + NADPH + H+ (R05688, EC 1.1.1.267). Catalysed by 1-deoxy-D-xylulose-5-phosphate reductoisomerase: Shewmr4_2635.
Step 3: 2-C-Methyl-D-erythritol 4-phosphate <=> 4-(Cytidine 5'-diphospho)-2-C-methyl-D-erythritol. 2-C-Methyl-D-erythritol 4-phosphate + CTP <=> 4-(Cytidine 5'-diphospho)-2-C-methyl-D-erythritol + Diphosphate (R05633, EC 2.7.7.60). Catalysed by 2-C-methyl-D-erythritol 4-phosphate cytidylyltransferase: Shewmr4_1117.
Step 4: 4-(Cytidine 5'-diphospho)-2-C-methyl-D-erythritol <=> 2-Phospho-4-(cytidine 5'-diphospho)-2-C-methyl-D-erythritol. 4-(Cytidine 5'-diphospho)-2-C-methyl-D-erythritol + ATP <=> 2-Phospho-4-(cytidine 5'-diphospho)-2-C-methyl-D-erythritol + ADP (R05634, EC 2.7.1.148). Catalysed by 4-diphosphocytidyl-2-C-methyl-D-erythritol kinase: Shewmr4_3172.
Step 5: 2-Phospho-4-(cytidine 5'-diphospho)-2-C-methyl-D-erythritol <=> 2-C-Methyl-D-erythritol 2,4-cyclodiphosphate. 2-Phospho-4-(cytidine 5'-diphospho)-2-C-methyl-D-erythritol <=> 2-C-Methyl-D-erythritol 2,4-cyclodiphosphate + CMP (R05637, EC 4.6.1.12). Catalysed by 2-C-methyl-D-erythritol 2,4-cyclodiphosphate synthase: Shewmr4_1118.
Step 6: 2-C-Methyl-D-erythritol 2,4-cyclodiphosphate <=> 1-Hydroxy-2-methyl-2-butenyl 4-diphosphate. 2-C-Methyl-D-erythritol 2,4-cyclodiphosphate + 2 Reduced ferredoxin <=> 1-Hydroxy-2-methyl-2-butenyl 4-diphosphate + H2O + 2 Oxidized ferredoxin (R08689, EC 1.17.7.1). Catalysed by (E)-4-hydroxy-3-methylbut-2-enyl-diphosphate synthase: Shewmr4_1228. Alternatively: 1-Hydroxy-2-methyl-2-butenyl 4-diphosphate + H2O + Oxidized flavodoxin <=> 2-C-Methyl-D-erythritol 2,4-cyclodiphosphate + Reduced flavodoxin (R10859, EC 1.17.7.3). Catalysed by (E)-4-hydroxy-3-methylbut-2-enyl-diphosphate synthase: Shewmr4_1228.
Step 7: 1-Hydroxy-2-methyl-2-butenyl 4-diphosphate <=> Isopentenyl diphosphate. 1-Hydroxy-2-methyl-2-butenyl 4-diphosphate + 2 Reduced ferredoxin + 2 H+ <=> Isopentenyl diphosphate + 2 Oxidized ferredoxin + H2O (R05884, EC 1.17.7.4). Catalysed by 4-hydroxy-3-methylbut-2-en-1-yl diphosphate reductase: Shewmr4_2954.
Step 8: Isopentenyl diphosphate <=> Dimethylallyl diphosphate. Reaction R01123. No gene is listed for this step.

[Lysine biosynthesis, DAP aminotransferase pathway, aspartate => lysine (module M00527, partly present)]
Step 1: L-Aspartate <=> 4-Phospho-L-aspartate. Reaction R00480 (Shewmr4_0653, Shewmr4_1128, Shewmr4_1138, Shewmr4_3438), as in step 1 of module M00018.
Step 2: 4-Phospho-L-aspartate <=> L-Aspartate 4-semialdehyde. Reaction R02291 (Shewmr4_1424), as in step 2 of module M00018.
Step 3: L-Aspartate 4-semialdehyde <=> (2S,4S)-4-Hydroxy-2,3,4,5-tetrahydrodipicolinate. L-Aspartate 4-semialdehyde + Pyruvate <=> (2S,4S)-4-Hydroxy-2,3,4,5-tetrahydrodipicolinate + H2O (R10147, EC 4.3.3.7). Catalysed by 4-hydroxy-tetrahydrodipicolinate synthase: Shewmr4_2340.
Step 4: (2S,4S)-4-Hydroxy-2,3,4,5-tetrahydrodipicolinate <=> 2,3,4,5-Tetrahydrodipicolinate. 2,3,4,5-Tetrahydrodipicolinate + NAD+ + H2O <=> (2S,4S)-4-Hydroxy-2,3,4,5-tetrahydrodipicolinate + NADH + H+ (R04198, EC 1.17.1.8). Catalysed by 4-hydroxy-tetrahydrodipicolinate reductase: Shewmr4_0964. Alternatively: 2,3,4,5-Tetrahydrodipicolinate + NADP+ + H2O <=> (2S,4S)-4-Hydroxy-2,3,4,5-tetrahydrodipicolinate + NADPH + H+ (R04199, EC 1.17.1.8). Catalysed by 4-hydroxy-tetrahydrodipicolinate reductase: Shewmr4_0964.
Step 5: 2,3,4,5-Tetrahydrodipicolinate <=> LL-2,6-Diaminoheptanedioate. Reaction R07613. No gene is listed for this step.
Step 6: LL-2,6-Diaminoheptanedioate <=> meso-2,6-Diaminoheptanedioate (R02735, EC 5.1.1.7). Catalysed by diaminopimelate epimerase: Shewmr4_0392.
Step 7: meso-2,6-Diaminoheptanedioate <=> L-Lysine. meso-2,6-Diaminoheptanedioate <=> L-Lysine + CO2 (R00451, EC 4.1.1.20). Catalysed by diaminopimelate decarboxylase: Shewmr4_0391.

[Photorespiration (module M00532, partly present)]
Step 1: D-Ribulose 1,5-bisphosphate <=> 2-Phosphoglycolate + 3-Phospho-D-glycerate. Reaction R03140. No gene is listed for this step.
Step 2: 2-Phosphoglycolate <=> Glycolate. 2-Phosphoglycolate + H2O <=> Glycolate + Orthophosphate (R01334, EC 3.1.3.18). Catalysed by phosphoglycolate phosphatase: Shewmr4_2403, Shewmr4_3691.
Step 3: Glycolate + Oxygen <=> Glyoxylate + Hydrogen peroxide. Reaction R00475. No gene is listed for this step.
Step 4: Hydrogen peroxide <=> Oxygen. 2 Hydrogen peroxide <=> Oxygen + 2 H2O (R00009, EC 1.11.1.6). Catalysed by catalase: Shewmr4_2517, Shewmr4_3029.
Step 5: From the product of step 3: Glyoxylate + L-Glutamate <=> 2-Oxoglutarate + Glycine. Glycine + 2-Oxoglutarate <=> Glyoxylate + L-Glutamate (R00372, EC 2.6.1.44). Catalysed by alanine-glyoxylate transaminase / serine-glyoxylate transaminase / serine-pyruvate transaminase: Shewmr4_0366.
- Alternative to step 5: Glyoxylate => Glycine. L-Alanine + Glyoxylate <=> Pyruvate + Glycine (R00369, EC 2.6.1.44). Catalysed by alanine-glyoxylate transaminase / serine-glyoxylate transaminase / serine-pyruvate transaminase: Shewmr4_0366.
Step 6: Glycine <=> L-Serine. 5,10-Methylenetetrahydrofolate + Glycine + H2O <=> Tetrahydrofolate + L-Serine (R00945, EC 2.1.2.1). Catalysed by glycine hydroxymethyltransferase: Shewmr4_1094.
Step 7: L-Serine + Glyoxylate <=> Hydroxypyruvate + Glycine (R00588, EC 2.6.1.45). Catalysed by alanine-glyoxylate transaminase / serine-glyoxylate transaminase / serine-pyruvate transaminase: Shewmr4_0366.
Step 8: Hydroxypyruvate <=> D-Glycerate. D-Glycerate + NAD+ <=> Hydroxypyruvate + NADH + H+ (R01388, EC 1.1.1.29). Catalysed by glycerate dehydrogenase: Shewmr4_0913.
Step 9: D-Glycerate <=> 3-Phospho-D-glycerate. Reaction R01514. No gene is listed for this step.
Step 10: From the product of step 7: Glycine <=> Ammonia. Glycine + Tetrahydrofolate + NAD+ <=> 5,10-Methylenetetrahydrofolate + Ammonia + CO2 + NADH + H+ (R01221, EC 1.4.1.27). Catalysed by glycine cleavage system P protein (glycine dehydrogenase): Shewmr4_3329; dihydrolipoyl dehydrogenase: Shewmr4_0430; glycine cleavage system T protein (aminomethyltransferase): Shewmr4_3331; glycine cleavage system H protein: Shewmr4_3330.

[Siroheme biosynthesis, glutamyl-tRNA => siroheme (module M00846, partly present)]
Step 1: L-Glutamyl-tRNA(Glu) <=> (S)-4-Amino-5-oxopentanoate. Reaction R04109 (Shewmr4_3170), as in step 2 of module M00121.
Step 2: (S)-4-Amino-5-oxopentanoate <=> 5-Aminolevulinate. Reaction R02272 (Shewmr4_2893), as in step 3 of module M00121.
Step 3: 5-Aminolevulinate <=> Porphobilinogen. Reaction R00036 (Shewmr4_2183, Shewmr4_3560), as in step 4 of module M00121.
Step 4: Porphobilinogen <=> Hydroxymethylbilane. Reaction R00084 (Shewmr4_0388), as in step 5 of module M00121.
Step 5: Hydroxymethylbilane <=> Uroporphyrinogen III. Reaction R03165 (Shewmr4_0387), as in step 6 of module M00121.
Step 6: Uroporphyrinogen III <=> Precorrin 2. 2 S-Adenosyl-L-methionine + Uroporphyrinogen III <=> 2 S-Adenosyl-L-homocysteine + Precorrin 2 (R03194, EC 2.1.1.107). Catalysed by uroporphyrin-III C-methyltransferase: Shewmr4_3073; uroporphyrin-III C-methyltransferase: Shewmr4_0386.
Step 7: Precorrin 2 <=> Sirohydrochlorin. Precorrin 2 + NAD+ <=> Sirohydrochlorin + NADH + H+ (R03947, EC 1.3.1.76). Catalysed by precorrin-2 dehydrogenase: Shewmr4_1388.
Step 8: Sirohydrochlorin <=> Siroheme. Reaction R02864. No gene is listed for this step.

[Pantothenate biosynthesis, valine/L-aspartate => pantothenate (module M00119, partly present)]
Step 1: L-Valine <=> 3-Methyl-2-oxobutanoic acid. Reaction R01214 (Shewmr4_3634), as in step 5 of module M00019.
Step 2: 3-Methyl-2-oxobutanoic acid <=> 2-Dehydropantoate. 5,10-Methylenetetrahydrofolate + 3-Methyl-2-oxobutanoic acid + H2O <=> Tetrahydrofolate + 2-Dehydropantoate (R01226, EC 2.1.2.11). Catalysed by 3-methyl-2-oxobutanoate hydroxymethyltransferase: Shewmr4_0726.
Step 3: 2-Dehydropantoate <=> (R)-Pantoate. (R)-Pantoate + NADP+ <=> 2-Dehydropantoate + NADPH + H+ (R02472, EC 1.1.1.169). Catalysed by 2-dehydropantoate 2-reductase: Shewmr4_3158.
Step 4: New starting compound: L-Aspartate <=> beta-Alanine. L-Aspartate <=> beta-Alanine + CO2 (R00489, EC 4.1.1.11). Catalysed by aspartate 1-decarboxylase: Shewmr4_2520.
Step 5: (R)-Pantoate + beta-Alanine <=> Pantothenate. ATP + (R)-Pantoate + beta-Alanine <=> AMP + Diphosphate + Pantothenate (R02473, EC 6.3.2.1). Catalysed by pantoate--beta-alanine ligase: Shewmr4_0725.

[Ornithine-ammonia cycle (module M00978, partly present)]
Step 1: Ammonia <=> L-Glutamine. ATP + L-Glutamate + Ammonia <=> ADP + Orthophosphate + L-Glutamine (R00253, EC 6.3.1.2). Catalysed by glutamine synthetase: Shewmr4_0305, Shewmr4_2919.
Step 2: L-Glutamine <=> Carbamoyl phosphate. 2 ATP + L-Glutamine + HCO3- + H2O <=> 2 ADP + Orthophosphate + L-Glutamate + Carbamoyl phosphate (R00575, EC 6.3.5.5). Catalysed by carbamoyl-phosphate synthase large subunit: Shewmr4_0966; carbamoyl-phosphate synthase small subunit: Shewmr4_0965.
Step 3: Carbamoyl phosphate <=> L-Citrulline. Carbamoyl phosphate + L-Ornithine <=> Orthophosphate + L-Citrulline (R01398, EC 2.1.3.3). Catalysed by ornithine carbamoyltransferase: Shewmr4_3707.
Step 4: L-Citrulline <=> N-(L-Arginino)succinate. ATP + L-Citrulline + L-Aspartate <=> AMP + Diphosphate + N-(L-Arginino)succinate (R01954, EC 6.3.4.5). Catalysed by argininosuccinate synthase: Shewmr4_3706.
Step 5: N-(L-Arginino)succinate <=> L-Arginine. N-(L-Arginino)succinate <=> Fumarate + L-Arginine (R01086, EC 4.3.2.1). Catalysed by argininosuccinate lyase: Shewmr4_3705.
Step 6: L-Arginine <=> CO2 + Ammonia. Reaction R13308. No gene is listed for this step.

[Trehalose biosynthesis, D-glucose-1P => trehalose (module M00565, partly present)]
Step 1: D-Glucose 1-phosphate <=> ADP-glucose. ATP + D-Glucose 1-phosphate <=> Diphosphate + ADP-glucose (R00948, EC 2.7.7.27). Catalysed by glucose-1-phosphate adenylyltransferase: Shewmr4_2755.
Step 2: ADP-glucose <=> Amylose. ADP-glucose + Amylose <=> ADP + Amylose (R02421, EC 2.4.1.21). Catalysed by starch synthase: Shewmr4_2754.
Step 3: Amylose <=> Starch (R02110, EC 2.4.1.18). Catalysed by 1,4-alpha-glucan branching enzyme: Shewmr4_2758.
Step 4: Starch <=> Maltodextrin. Starch + n H2O <=> (n+1) Maltodextrin (R11261, EC 3.2.1.68). Catalysed by isoamylase: Shewmr4_2757.
Step 5: Maltodextrin <=> 1-alpha-D-[(1->4)-alpha-D-Glucosyl](n-1)-alpha-D-glucopyranoside. Reaction R01824. No gene is listed for this step.
Step 6: 1-alpha-D-[(1->4)-alpha-D-Glucosyl](n-1)-alpha-D-glucopyranoside <=> alpha,alpha-Trehalose. Reaction R11256. No gene is listed for this step.

[C10-C20 isoprenoid biosynthesis, bacteria (module M00364, partly present)]
Step 1: Dimethylallyl diphosphate + Isopentenyl diphosphate <=> Geranyl diphosphate. Dimethylallyl diphosphate + Isopentenyl diphosphate <=> Diphosphate + Geranyl diphosphate (R01658, EC 2.5.1.1). Catalysed by farnesyl diphosphate synthase: Shewmr4_2730.
Step 2: Geranyl diphosphate + Isopentenyl diphosphate <=> trans,trans-Farnesyl diphosphate. Geranyl diphosphate + Isopentenyl diphosphate <=> Diphosphate + trans,trans-Farnesyl diphosphate (R02003, EC 2.5.1.10). Catalysed by farnesyl diphosphate synthase: Shewmr4_2730.
Step 3: trans,trans-Farnesyl diphosphate + Isopentenyl diphosphate <=> Geranylgeranyl diphosphate. Reaction R02061. No gene is listed for this step.

[Further reactions]
- 3-Oxo-OPC8-CoA <=> OPC6-CoA. OPC6-CoA + Acetyl-CoA <=> CoA + 3-Oxo-OPC8-CoA (R07891, EC 2.3.1.16). Catalysed by acetyl-CoA acyltransferase: Shewmr4_0017, Shewmr4_1407.
- 3-Oxo-OPC6-CoA <=> OPC4-CoA. OPC4-CoA + Acetyl-CoA <=> CoA + 3-Oxo-OPC6-CoA (R07895, EC 2.3.1.16). Catalysed by acetyl-CoA acyltransferase: Shewmr4_0017, Shewmr4_1407.
- 3-Oxo-OPC4-CoA <=> (+)-7-Isojasmonic acid CoA. (+)-7-Isojasmonic acid CoA + Acetyl-CoA <=> CoA + 3-Oxo-OPC4-CoA (R07899, EC 2.3.1.16). Catalysed by acetyl-CoA acyltransferase: Shewmr4_0017, Shewmr4_1407.
- Acetyl-CoA <=> Acetoacetyl-CoA. 2 Acetyl-CoA <=> CoA + Acetoacetyl-CoA (R00238, EC 2.3.1.16, 2.3.1.9). Catalysed by acetyl-CoA C-acetyltransferase: Shewmr4_2597; acetyl-CoA acyltransferase: Shewmr4_0017, Shewmr4_1407.
- trans-Anhydromevalonate 5-phosphate <=> Isopentenyl phosphate. trans-Anhydromevalonate 5-phosphate <=> Isopentenyl phosphate + CO2 (R12895, EC 4.1.1.126). Catalysed by flavin prenyltransferase: Shewmr4_3146.
- D-Mannose 6-phosphate <=> D-Mannose 1-phosphate (R01818, EC 5.4.2.8). Catalysed by phosphomannomutase: Shewmr4_1329, Shewmr4_2541.
- D-Mannose 1-phosphate <=> GDP-mannose. GTP + D-Mannose 1-phosphate <=> Diphosphate + GDP-mannose (R00885, EC 2.7.7.13). Catalysed by mannose-1-phosphate guanylyltransferase: Shewmr4_1328.
- Anthraniloyl-CoA <=> 2-Methylquinolin-4-ol. Anthraniloyl-CoA + 2 Malonyl-CoA <=> 2-Methylquinolin-4-ol + 3 CO2 + 3 CoA (R12049, EC 2.3.1.-). Catalysed by acyl carrier protein: Shewmr4_0349, Shewmr4_0350, Shewmr4_2395.
- Indoleglycerol phosphate <=> Indole. Indoleglycerol phosphate <=> Indole + D-Glyceraldehyde 3-phosphate (R02340, EC 4.2.1.20). Catalysed by tryptophan synthase alpha chain: Shewmr4_1457; tryptophan synthase beta chain: Shewmr4_1458.
- L-Methionine <=> S-Adenosyl-L-methionine. Orthophosphate + Diphosphate + S-Adenosyl-L-methionine <=> ATP + L-Methionine + H2O (R00177, EC 2.5.1.6). Catalysed by S-adenosylmethionine synthetase: Shewmr4_0772.
- L-Tryptophan <=> 7-Chloro-L-tryptophan. L-Tryptophan + FADH2 + Cl- + Oxygen + H+ <=> 7-Chloro-L-tryptophan + FAD + 2 H2O (R09570, EC 1.14.19.9). Catalysed by tryptophan 7-halogenase: Shewmr4_2941.
- Prephenate <=> L-Arogenate. Oxaloacetate + L-Arogenate <=> L-Aspartate + Prephenate (R01731, EC 2.6.1.57). Catalysed by aromatic-amino-acid transaminase: Shewmr4_2020.
- L-Arogenate <=> L-Phenylalanine. L-Arogenate <=> L-Phenylalanine + H2O + CO2 (R00691, EC 4.2.1.51). Catalysed by chorismate mutase / prephenate dehydratase: Shewmr4_2828.
- Cadaverine => N-Hydroxycadaverine. Cadaverine + FADH2 + Oxygen <=> N-Hydroxycadaverine + FAD + H2O (R13598, EC 1.14.13.-). Catalysed by putrescine/cadaverine/1,3-diaminopropane N-hydroxylase: Shewmr4_1454.
- L-Glutamate + L-Cysteine => gamma-L-Glutamyl-L-cysteine. ATP + L-Glutamate + L-Cysteine <=> ADP + Orthophosphate + gamma-L-Glutamyl-L-cysteine (R00894, EC 6.3.2.2). Catalysed by glutamate---cysteine ligase: Shewmr4_2980.
- trans,trans-Farnesyl diphosphate <=> di-trans,poly-cis-Undecaprenyl diphosphate. trans,trans-Farnesyl diphosphate + 8 Isopentenyl diphosphate <=> di-trans,poly-cis-Undecaprenyl diphosphate + 8 Diphosphate (R06447, EC 2.5.1.31). Catalysed by undecaprenyl diphosphate synthase: Shewmr4_2637.
- trans,trans-Farnesyl diphosphate <=> all-trans-Octaprenyl diphosphate. trans,trans-Farnesyl diphosphate + 5 Isopentenyl diphosphate <=> all-trans-Octaprenyl diphosphate + 5 Diphosphate (R09248, EC 2.5.1.90). Catalysed by octaprenyl-diphosphate synthase: Shewmr4_0894.
- Acyl-carrier protein + Malonyl-CoA <=> Malonyl-[acyl-carrier protein]. Malonyl-CoA + Acyl-carrier protein <=> CoA + Malonyl-[acyl-carrier protein] (R01626, EC 2.3.1.39). Catalysed by [acyl-carrier-protein] S-malonyltransferase: Shewmr4_2397.
- Acetyl-CoA <=> Malonyl-CoA. ATP + Acetyl-CoA + HCO3- <=> ADP + Orthophosphate + Malonyl-CoA (R00742, EC 6.4.1.2). Catalysed by acetyl-CoA carboxylase biotin carboxyl carrier protein: Shewmr4_0510.
- Acetate <=> Acetyl-CoA. ATP + Acetate + CoA <=> AMP + Diphosphate + Acetyl-CoA (R00235, EC 6.2.1.1). Catalysed by acetyl-CoA synthetase: Shewmr4_2362.
- Propanoyl-CoA + Acetyl-CoA <=> 2-Methylacetoacetyl-CoA. Propanoyl-CoA + Acetyl-CoA <=> CoA + 2-Methylacetoacetyl-CoA (R00927, EC 2.3.1.16). Catalysed by acetyl-CoA acyltransferase: Shewmr4_0017, Shewmr4_1407.
- Acetaldehyde <=> Acetate. Acetaldehyde + NADP+ + H2O <=> Acetate + NADPH + H+ (R00711, EC 1.2.1.-). Catalysed by aldehyde dehydrogenase: Shewmr4_0249.
- Malonyl-CoA <=> Dodecanoyl-[acyl-carrier protein]. Malonyl-CoA + Acetyl-CoA <=> Dodecanoyl-[acyl-carrier protein] (R11671). Catalysed by 3-oxoacyl-[acyl-carrier protein] reductase: Shewmr4_0336, Shewmr4_2396, Shewmr4_2591; [acyl-carrier-protein] S-malonyltransferase: Shewmr4_2397.
- L-Aspartate <=> Oxaloacetate. L-Aspartate + 2-Oxoglutarate <=> Oxaloacetate + L-Glutamate (R00355, EC 2.6.1.1). Catalysed by aspartate aminotransferase: Shewmr4_1921.
- Oxaloacetate <=> Phosphoenolpyruvate. ATP + Oxaloacetate <=> ADP + Phosphoenolpyruvate + CO2 (R00341, EC 4.1.1.49). Catalysed by phosphoenolpyruvate carboxykinase (ATP): Shewmr4_0152.
- Pyruvate <=> Phosphoenolpyruvate. ATP + Pyruvate + H2O <=> AMP + Phosphoenolpyruvate + Orthophosphate (R00199, EC 2.7.9.2). Catalysed by pyruvate, water dikinase: Shewmr4_1592.
- Pyruvate <=> Phosphoenolpyruvate. ATP + Pyruvate <=> ADP + Phosphoenolpyruvate (R00200, EC 2.7.1.40). Catalysed by pyruvate kinase: Shewmr4_2048.
- Pyruvate <=> Acetyl-CoA. Pyruvate + CoA + NAD+ <=> Acetyl-CoA + CO2 + NADH + H+ (R00209, EC 1.2.1.104). Catalysed by pyruvate dehydrogenase E1 component: Shewmr4_0428; dihydrolipoyl dehydrogenase: Shewmr4_0430; pyruvate dehydrogenase E2 component (dihydrolipoyllysine-residue acetyltransferase): Shewmr4_0429.
- 4-Coumarate <=> 4-Hydroxystyrene. 4-Coumarate <=> 4-Hydroxystyrene + CO2 (R02952, EC 4.1.1.102). Catalysed by flavin prenyltransferase: Shewmr4_3146.
- Sinapyl alcohol <=> Syringyl lignin (R03919, EC 1.11.1.21). Catalysed by catalase-peroxidase: Shewmr4_0311, Shewmr4_3379.
- L-Tyrosine <=> 3-(4-Hydroxyphenyl)pyruvate. L-Tyrosine + 2-Oxoglutarate <=> 3-(4-Hydroxyphenyl)pyruvate + L-Glutamate (R00734, EC 2.6.1.1, 2.6.1.57, 2.6.1.9). Catalysed by aspartate aminotransferase: Shewmr4_1921; histidinol-phosphate aminotransferase: Shewmr4_1798; aromatic-amino-acid transaminase: Shewmr4_2020.
- Coniferyl alcohol <=> Guaiacyl lignin (R02596, EC 1.11.1.21). Catalysed by catalase-peroxidase: Shewmr4_0311, Shewmr4_3379.
- 4-Coumaryl alcohol <=> p-Hydroxyphenyl lignin (R04007, EC 1.11.1.21). Catalysed by catalase-peroxidase: Shewmr4_0311, Shewmr4_3379.
- Dimethylallyl diphosphate <=> tRNA containing 6-isopentenyladenosine. Dimethylallyl diphosphate + tRNA adenine <=> Diphosphate + tRNA containing 6-isopentenyladenosine (R01122, EC 2.5.1.75). Catalysed by tRNA dimethylallyltransferase: Shewmr4_0597.
- Dimethylallyl diphosphate <=> 1-Hydroxy-2-methyl-2-butenyl 4-diphosphate. Dimethylallyl diphosphate + 2 Oxidized ferredoxin + H2O <=> 1-Hydroxy-2-methyl-2-butenyl 4-diphosphate + 2 Reduced ferredoxin + 2 H+ (R08210, EC 1.17.7.4). Catalysed by 4-hydroxy-3-methylbut-2-en-1-yl diphosphate reductase: Shewmr4_2954.
- Menaquinone <=> Menaquinol. Menaquinone + H+ + NADH <=> Menaquinol + NAD+ (R02964, EC 1.6.5.2). Catalysed by NAD(P)H dehydrogenase (quinone): Shewmr4_0086.
- Phylloquinol <=> Phylloquinone. Phylloquinone + NADH + H+ <=> Phylloquinol + NAD+ (R03816, EC 1.6.5.2). Catalysed by NAD(P)H dehydrogenase (quinone): Shewmr4_0086.
- L-Valine <=> 3-Methyl-2-oxobutanoic acid. L-Valine + Pyruvate <=> 3-Methyl-2-oxobutanoic acid + L-Alanine (R01215, EC 2.6.1.66). Catalysed by alanine-synthesizing transaminase: Shewmr4_2040.
- L-Valine <=> 3-Methyl-2-oxobutanoic acid. L-Valine + H2O + NAD+ <=> 3-Methyl-2-oxobutanoic acid + Ammonia + NADH + H+ (R01434, EC 1.4.1.9). Catalysed by leucine dehydrogenase: Shewmr4_1598.
- L-Isoleucine <=> (S)-3-Methyl-2-oxopentanoic acid. L-Isoleucine + NAD+ + H2O <=> (S)-3-Methyl-2-oxopentanoic acid + Ammonia + NADH + H+ (R02196, EC 1.4.1.9). Catalysed by leucine dehydrogenase: Shewmr4_1598.
- 2-Oxoglutarate <=> Succinyl-CoA. 2-Oxoglutarate + CoA + NAD+ <=> Succinyl-CoA + CO2 + NADH + H+ (R08549, EC 1.2.1.105). Catalysed by 2-oxoglutarate dehydrogenase E1 component: Shewmr4_1635; dihydrolipoyl dehydrogenase: Shewmr4_0430; 2-oxoglutarate dehydrogenase E2 component (dihydrolipoamide succinyltransferase): Shewmr4_1636.
- L-Glutamate <=> 2-Oxoglutarate. 2 L-Glutamate + NADP+ <=> L-Glutamine + 2-Oxoglutarate + NADPH + H+ (R00114, EC 1.4.1.13). Catalysed by glutamate synthase (NADPH) large chain: Shewmr4_2872; glutamate synthase (NADPH) small chain: Shewmr4_2873.
- L-Glutamate <=> L-Glutamyl 5-phosphate. ATP + L-Glutamate <=> ADP + L-Glutamyl 5-phosphate (R00239, EC 2.7.2.11). Catalysed by glutamate 5-kinase: Shewmr4_0952, Shewmr4_3848.
- L-Glutamate <=> N-Acetyl-L-glutamate. Acetyl-CoA + L-Glutamate <=> CoA + N-Acetyl-L-glutamate (R00259, EC 2.3.1.1). Catalysed by amino-acid N-acetyltransferase: Shewmr4_3594.
- N-Acetyl-L-glutamate <=> N-Acetyl-L-glutamate 5-phosphate. ATP + N-Acetyl-L-glutamate <=> ADP + N-Acetyl-L-glutamate 5-phosphate (R02649, EC 2.7.2.8). Catalysed by acetylglutamate kinase: Shewmr4_3708.
- Uroporphyrinogen I <=> Coproporphyrinogen I. Uroporphyrinogen I <=> Coproporphyrinogen I + 4 CO2 (R04972, EC 4.1.1.37). Catalysed by uroporphyrinogen decarboxylase: Shewmr4_0439.
- Heme <=> Heme O. Heme + H2O + trans,trans-Farnesyl diphosphate <=> Heme O + Diphosphate (R07411, EC 2.5.1.141). Catalysed by heme o synthase: Shewmr4_3799, Shewmr4_3827.
- Heme O <=> Heme A. Heme O + H2O + 2 Acceptor <=> Heme A + 2 Reduced acceptor (R07412, EC 1.17.99.9). Catalysed by heme a synthase: Shewmr4_3798.
- 3-Phospho-D-glycerate <=> 3-Phospho-D-glyceroyl phosphate. ATP + 3-Phospho-D-glycerate <=> ADP + 3-Phospho-D-glyceroyl phosphate (R01512, EC 2.7.2.3). Catalysed by phosphoglycerate kinase: Shewmr4_0775.
- 3-Phospho-D-glycerate <=> 3-Phosphonooxypyruvate. 3-Phospho-D-glycerate + NAD+ <=> 3-Phosphonooxypyruvate + NADH + H+ (R01513, EC 1.1.1.95). Catalysed by D-3-phosphoglycerate dehydrogenase / 2-oxoglutarate reductase: Shewmr4_0718.
- L-Serine <=> Pyruvate. L-Serine <=> Pyruvate + Ammonia (R00220, EC 4.3.1.17, 4.3.1.19). Catalysed by L-serine dehydratase: Shewmr4_1725; threonine dehydratase: Shewmr4_0365.
- L-Serine <=> O-Phospho-L-serine. O-Phospho-L-serine + H2O <=> L-Serine + Orthophosphate (R00582, EC 3.1.3.3). Catalysed by phosphoserine phosphatase: Shewmr4_1042.
- O-Phospho-L-serine <=> 3-Phosphonooxypyruvate. O-Phospho-L-serine + 2-Oxoglutarate <=> 3-Phosphonooxypyruvate + L-Glutamate (R04173, EC 2.6.1.52). Catalysed by phosphoserine aminotransferase: Shewmr4_1920.
- L-Cystathionine <=> L-Homocysteine. L-Cystathionine + H2O <=> L-Homocysteine + Ammonia + Pyruvate (R01286, EC 4.4.1.13). Catalysed by cysteine-S-conjugate beta-lyase: Shewmr4_2204.
- L-Homocysteine <=> L-Methionine. 5-Methyltetrahydrofolate + L-Homocysteine <=> Tetrahydrofolate + L-Methionine (R00946, EC 2.1.1.13). Catalysed by 5-methyltetrahydrofolate--homocysteine methyltransferase: Shewmr4_0838.
- 2-(2'-Methylthio)ethylmalic acid <=> 3-(2'-Methylthio)ethylmalic acid (R08620, EC 4.2.1.170). Catalysed by 3-isopropylmalate/(R)-2-methylmalate dehydratase large subunit: Shewmr4_3586.
- 2-Oxo-5-methylthiopentanoic acid <=> Homomethionine. 2-Oxo-5-methylthiopentanoic acid + L-Amino acid <=> Homomethionine + 2-Oxo acid (R08622, EC 2.6.1.-). Catalysed by branched-chain amino acid aminotransferase: Shewmr4_3634.
- L-Homocysteine <=> L-Methionine. 5-Methyltetrahydropteroyltri-L-glutamate + L-Homocysteine <=> Tetrahydropteroyltri-L-glutamate + L-Methionine (R04405, EC 2.1.1.14). Catalysed by 5-methyltetrahydropteroyltriglutamate--homocysteine methyltransferase: Shewmr4_3299.
- D-Glycerate <=> 2-Phospho-D-glycerate. D-Glycerate + ATP <=> 2-Phospho-D-glycerate + ADP (R08572, EC 2.7.1.165). Catalysed by glycerate 2-kinase: Shewmr4_2519.
- 2-Phospho-D-glycerate <=> Phosphoenolpyruvate. 2-Phospho-D-glycerate <=> Phosphoenolpyruvate + H2O (R00658, EC 4.2.1.11). Catalysed by enolase 1/2/3: Shewmr4_1115.
- 2-Phospho-D-glycerate <=> 3-Phospho-D-glycerate (R01518, EC 5.4.2.12). Catalysed by 2,3-bisphosphoglycerate-independent phosphoglycerate mutase: Shewmr4_0045.
- Ammonia <=> L-Glutamine. L-Glutamine + H2O <=> L-Glutamate + Ammonia (R00256, EC 3.5.1.2, 6.3.5.5). Catalysed by glutaminase: Shewmr4_1183; carbamoyl-phosphate synthase large subunit: Shewmr4_0966; carbamoyl-phosphate synthase small subunit: Shewmr4_0965.
- L-Proline <=> (S)-1-Pyrroline-5-carboxylate. L-Proline + NAD+ <=> (S)-1-Pyrroline-5-carboxylate + NADH + H+ (R01248, EC 1.5.1.2). Catalysed by pyrroline-5-carboxylate reductase: Shewmr4_1192.
- L-Proline <=> (S)-1-Pyrroline-5-carboxylate. L-Proline + NADP+ <=> (S)-1-Pyrroline-5-carboxylate + NADPH + H+ (R01251, EC 1.5.1.2). Catalysed by pyrroline-5-carboxylate reductase: Shewmr4_1192.
